PR_LR_Cellulose (itsamit/BovineGut): Vitamin B6 metabolism
Organism: an organism or community that the file does not name
16 reactions and 10 genes.
The model file names no subsystems; reactions are grouped by the subsystem or pathway that their identifiers have in BiGG, VMH, KEGG or MetaCyc, so a group may be only a fragment of its pathway.

1. D-erythrose 4-phosphate:NAD+ oxidoreductase, EC 1.2.1.72
   D-Erythrose4-phosphate + H2O + NAD => 4-Phosphoerythronate + NADH + 2 H+  (c0lr)
   Genes: fig|6666666.1104740.peg.468

2. ATP:pyridoxal 5'-phosphotransferase, EC 2.7.1.35
   Pyridoxal + ATP <=> Pyridoxal phosphate + ADP + H+  (c0lr)
   Genes: fig|6666666.1104740.peg.552 or fig|6666666.1104740.peg.1368

3. O-Phospho-4-hydroxy-L-threonine phospho-lyase (adding water), EC 4.2.3.1
   4-(Phosphonooxy)-threonine + H2O => 4-Hydroxy-L-threonine + Phosphate  (c0lr)
   Genes: fig|6666666.1104740.peg.1366

4. ATP pyridoxine 5 phosphotransferase, EC 2.7.1.-, 2.7.1.35
   Pyridoxol + ATP <=> Pyridoxine phosphate + ADP + H+  (c0lr)
   Genes: fig|6666666.1104740.peg.552 or fig|6666666.1104740.peg.1368

5. ATP:pyridoxal 5'-phosphotransferase, EC 2.7.1.35
   PM + ATP <=> Pyridoxamine phosphate + ADP + H+  (c0lr)
   Genes: fig|6666666.1104740.peg.552 or fig|6666666.1104740.peg.1368

6. O-Phospho-4-hydroxy-L-threonine:2-oxoglutarate aminotransferase, EC 2.6.1.52
   2-Oxoglutarate + 4-(Phosphonooxy)-threonine <=> 2-Oxo-3-hydroxy-4-phosphobutanoate + L-Glutamate  (c0lr)
   Genes: fig|6666666.1104740.peg.154

7. Pyridoxal 5 phosphate synthase
   D-Ribulose5-phosphate + L-Glutamine + Glyceraldehyde3-phosphate => H+ + Pyridoxal phosphate + 3 H2O + L-Glutamate + Phosphate  (c0lr)
   Genes: unknown gene

8. D-erythrose 4-phosphate:NAD+ oxidoreductase, EC 1.2.1.72
   D-Erythrose4-phosphate + H2O + NAD => 4-Phosphoerythronate + NADH + 2 H+  (c0pr)
   Genes: fig|6666666.670881.peg.1764

9. NAD-dependent threonine 4-phosphate dehydrogenase, EC 1.1.1.262
   4-(Phosphonooxy)-threonine + NAD <=> NADH + H+ + 2-Amino-3-oxo-4-phosphonooxybutyrate  (c0pr)
   Genes: fig|6666666.670881.peg.1644 or fig|6666666.670881.peg.1644

10. rxn05116
   2-Amino-3-oxo-4-phosphonooxybutyrate + H+ => 3-Amino-2-oxopropyl phosphate + CO2  (c0pr)
   Genes: fig|6666666.670881.peg.1644

11. ATP:pyridoxal 5'-phosphotransferase, EC 2.7.1.35
   Pyridoxal + ATP <=> Pyridoxal phosphate + ADP + H+  (c0pr)
   Genes: fig|6666666.670881.peg.2780

12. O-Phospho-4-hydroxy-L-threonine phospho-lyase (adding water), EC 4.2.3.1
   H2O + 4-(Phosphonooxy)-threonine => 4-Hydroxy-L-threonine + Phosphate  (c0pr)
   Genes: fig|6666666.670881.peg.1073

13. ATP pyridoxine 5 phosphotransferase, EC 2.7.1.-, 2.7.1.35
   Pyridoxol + ATP <=> Pyridoxine phosphate + ADP + H+  (c0pr)
   Genes: fig|6666666.670881.peg.2780

14. ATP:pyridoxal 5'-phosphotransferase, EC 2.7.1.35
   PM + ATP <=> Pyridoxamine phosphate + ADP + H+  (c0pr)
   Genes: fig|6666666.670881.peg.2780

15. O-Phospho-4-hydroxy-L-threonine:2-oxoglutarate aminotransferase, EC 2.6.1.52
   2-Oxoglutarate + 4-(Phosphonooxy)-threonine <=> 2-Oxo-3-hydroxy-4-phosphobutanoate + L-Glutamate  (c0pr)
   Genes: fig|6666666.670881.peg.1092

16. Pyridoxal 5 phosphate synthase
   L-Glutamine + Glyceraldehyde3-phosphate + D-Ribulose5-phosphate => 3 H2O + Phosphate + L-Glutamate + Pyridoxal phosphate + H+  (c0pr)
   Genes: unknown gene

Genes: fig|6666666.1104740.peg.468, fig|6666666.1104740.peg.552, fig|6666666.1104740.peg.1368, fig|6666666.1104740.peg.1366, fig|6666666.1104740.peg.154, fig|6666666.670881.peg.1764, fig|6666666.670881.peg.1644, fig|6666666.670881.peg.2780, fig|6666666.670881.peg.1073, fig|6666666.670881.peg.1092